Aminobenzoate degradation - Thalassotalea sp. LPB0316
KEGG pathway thab00627
Organism: Thalassotalea sp. LPB0316 (Prokaryotes > Bacteria > other Gammaproteobacteria > Thalassotalea)
Derived from the reference map by orthology, which does not show that the pathway is active here.
Class: Metabolism > Xenobiotics biodegradation and metabolism

Reactions:
  Benzoyl phosphate => Benzoate. Benzoyl phosphate + H2O <=> Benzoate + Orthophosphate (R01421, EC 3.6.1.7). Catalysed by acylphosphatase: LP316_11555.
  Phenol => 4-Hydroxybenzoate. 4-Hydroxybenzoate <=> Phenol + CO2 (R01238, EC 4.1.1.61). Catalysed by flavin prenyltransferase: LP316_01870.
